AGORA 1.03 Alcaligenes faecalis subsp. faecalis NBRC 13111: Others
Organism: Alcaligenes faecalis subsp. faecalis NBRC 13111
3 reactions and 9 genes.

1. Malonate decarboxylase (MALDC)
   Malonate + proton -> acetate + carbon dioxide  (cytosol)
   Genes: g.239717.CDS.1031 and g.239717.CDS.1916 and g.239717.CDS.1529 and g.239717.CDS.1640 and g.239717.CDS.1425 and g.239717.CDS.1285 and g.239717.CDS.1865

2. NADPH protein-disulfide oxidoreductase (PRODTHLOX)
   Nicotinamide adenine dinucleotide phosphate + Protein dithiol <-> proton + Nicotinamide adenine dinucleotide phosphate - reduced + Protein disulfide  (cytosol)
   Genes: g.239717.CDS.3012

3. Peptide-methionine thioredoxin-disulfide S-oxidoreductase (TRDOXOX)
   Water + Peptide-L-methionine + Oxidized thioredoxin <-> Peptide-L-methionine (R)-S-oxide + Reduced thioredoxin  (cytosol)
   Genes: g.239717.CDS.1217